# Biosynthesis of nucleotide sugars - Cutibacterium acnes hdn-1
KEGG pathway pacn01250
Organism: Cutibacterium acnes hdn-1 (Prokaryotes > Bacteria > Actinomycetota > Cutibacterium)
Derived from the reference map by orthology, which does not show that the pathway is active here.
Only part of this genome's gene assignments is listed here.
Class: Pathway map

[UDP-MurNAc biosynthesis, Fru-6P => UDP-MurNAc (module M00995, complete in this genome)]
(1) D-Fructose 6-phosphate => D-Glucosamine 6-phosphate. L-Glutamine + D-Fructose 6-phosphate <=> L-Glutamate + D-Glucosamine 6-phosphate (R00768, EC 2.6.1.16). Catalysed by glutamine---fructose-6-phosphate transaminase (isomerizing): TIA1EST1_08850.
(2) D-Glucosamine 6-phosphate => alpha-D-Glucosamine 1-phosphate. alpha-D-Glucosamine 1-phosphate <=> D-Glucosamine 6-phosphate (R02060, EC 5.4.2.10). Catalysed by phosphoglucosamine mutase: TIA1EST1_08875.
(3) alpha-D-Glucosamine 1-phosphate => N-Acetyl-alpha-D-glucosamine 1-phosphate. Acetyl-CoA + alpha-D-Glucosamine 1-phosphate <=> CoA + N-Acetyl-alpha-D-glucosamine 1-phosphate (R05332, EC 2.3.1.157). Catalysed by bifunctional UDP-N-acetylglucosamine pyrophosphorylase / glucosamine-1-phosphate N-acetyltransferase: TIA1EST1_02665.
(4) N-Acetyl-alpha-D-glucosamine 1-phosphate => UDP-N-acetyl-alpha-D-glucosamine. UTP + N-Acetyl-alpha-D-glucosamine 1-phosphate <=> Diphosphate + UDP-N-acetyl-alpha-D-glucosamine (R00416, EC 2.7.7.23). Catalysed by UDP-N-acetylglucosamine/UDP-N-acetylgalactosamine diphosphorylase: TIA1EST1_04540; bifunctional UDP-N-acetylglucosamine pyrophosphorylase / glucosamine-1-phosphate N-acetyltransferase: TIA1EST1_02665.
(5) UDP-N-acetyl-alpha-D-glucosamine => UDP-N-acetyl-3-(1-carboxyvinyl)-D-glucosamine. Phosphoenolpyruvate + UDP-N-acetyl-alpha-D-glucosamine <=> UDP-N-acetyl-3-(1-carboxyvinyl)-D-glucosamine + Orthophosphate (R00660, EC 2.5.1.7). Catalysed by UDP-N-acetylglucosamine 1-carboxyvinyltransferase: TIA1EST1_06060.
(6) UDP-N-acetyl-3-(1-carboxyvinyl)-D-glucosamine => UDP-N-acetylmuramate. UDP-N-acetylmuramate + NAD+ <=> UDP-N-acetyl-3-(1-carboxyvinyl)-D-glucosamine + NADH + H+ (R03191, EC 1.3.1.98). Catalysed by UDP-N-acetylmuramate dehydrogenase: murB (TIA1EST1_09305). Alternatively: UDP-N-acetylmuramate + NADP+ <=> UDP-N-acetyl-3-(1-carboxyvinyl)-D-glucosamine + NADPH + H+ (R03192, EC 1.3.1.98). Catalysed by UDP-N-acetylmuramate dehydrogenase: murB.

[UDP-Glc biosynthesis, Glc => UDP-Glc (module M00549, complete in this genome)]
(1) alpha-D-Glucose => alpha-D-Glucose 6-phosphate. ATP + alpha-D-Glucose <=> ADP + alpha-D-Glucose 6-phosphate (R01786, EC 2.7.1.2). Catalysed by glucokinase: TIA1EST1_03655. Alternatively: Polyphosphate + alpha-D-Glucose <=> Polyphosphate + alpha-D-Glucose 6-phosphate (R02189, EC 2.7.1.63). Catalysed by polyphosphate glucokinase: TIA1EST1_10390.
(2) alpha-D-Glucose 6-phosphate => D-Glucose 1-phosphate. D-Glucose 1-phosphate <=> alpha-D-Glucose 6-phosphate (R00959, EC 5.4.2.2). Catalysed by phosphoglucomutase: TIA1EST1_05445.
(3) D-Glucose 1-phosphate => UDP-glucose. UTP + D-Glucose 1-phosphate <=> Diphosphate + UDP-glucose (R00289, EC 2.7.7.9). Catalysed by UTP--glucose-1-phosphate uridylyltransferase: TIA1EST1_02440.

[GDP-Man biosynthesis, Fru-6P => GDP-Man (module M01000, complete in this genome)]
(1) D-Fructose 6-phosphate <=> D-Mannose 6-phosphate. D-Mannose 6-phosphate <=> D-Fructose 6-phosphate (R00772, EC 5.3.1.8). Catalysed by mannose-6-phosphate isomerase: TIA1EST1_00040, TIA1EST1_02235.
(2) D-Mannose 6-phosphate <=> D-Mannose 1-phosphate (R01818, EC 5.4.2.8). Catalysed by phosphomannomutase: TIA1EST1_08505.
(3) D-Mannose 1-phosphate => GDP-mannose. GTP + D-Mannose 1-phosphate <=> Diphosphate + GDP-mannose (R00885, EC 2.7.7.13). Catalysed by mannose-1-phosphate guanylyltransferase: TIA1EST1_08370.

[Further reactions]
- D-Glucose 1-phosphate => dTDP-glucose. dTTP + D-Glucose 1-phosphate <=> Diphosphate + dTDP-glucose (R02328, EC 2.7.7.24). Catalysed by glucose-1-phosphate thymidylyltransferase: TIA1EST1_11290.
- UDP-2-acetamido-3-amino-2,3-dideoxy-alpha-D-glucuronate => UDP-2,3-diacetamido-2,3-dideoxy-alpha-D-glucuronate. Acetyl-CoA + UDP-2-acetamido-3-amino-2,3-dideoxy-alpha-D-glucuronate <=> CoA + UDP-2,3-diacetamido-2,3-dideoxy-alpha-D-glucuronate (R10100, EC 2.3.1.201). Catalysed by UDP-2-acetamido-3-amino-2,3-dideoxy-glucuronate N-acetyltransferase: TIA1EST1_00680.
- N-Acetyl-alpha-D-galactosamine 1-phosphate => UDP-N-acetyl-D-galactosamine. UTP + N-Acetyl-alpha-D-galactosamine 1-phosphate <=> Diphosphate + UDP-N-acetyl-D-galactosamine (R10183, EC 2.7.7.83). Catalysed by UDP-N-acetylglucosamine/UDP-N-acetylgalactosamine diphosphorylase: TIA1EST1_04540.
- UDP-glucose => UDP-glucuronate. UDP-glucose + H2O + 2 NAD+ <=> UDP-glucuronate + 2 NADH + 2 H+ (R00286, EC 1.1.1.22). Catalysed by UDPglucose 6-dehydrogenase: TIA1EST1_03015.
- alpha-D-Galactose => alpha-D-Galactose 1-phosphate. ATP + alpha-D-Galactose <=> ADP + alpha-D-Galactose 1-phosphate (R01092, EC 2.7.1.6). Catalysed by galactokinase: TIA1EST1_10785, TIA1EST1_11285.
- UDP-N-acetyl-alpha-D-glucosamine <=> UDP-N-acetyl-D-mannosamine (R00420, EC 5.1.3.14). Catalysed by UDP-N-acetylglucosamine 2-epimerase (non-hydrolysing): TIA1EST1_00750.
- UDP-glucose <=> UDP-alpha-D-galactose (R00291, EC 5.1.3.2). Catalysed by UDP-glucose 4-epimerase: TIA1EST1_00335.
- D-Glucose 1-phosphate => ADP-glucose. ATP + D-Glucose 1-phosphate <=> Diphosphate + ADP-glucose (R00948, EC 2.7.7.27). Catalysed by glucose-1-phosphate adenylyltransferase: TIA1EST1_03220.
- alpha-D-Glucose 6-phosphate <=> D-Fructose 6-phosphate (R13199, EC 5.3.1.9). Catalysed by glucose-6-phosphate isomerase: TIA1EST1_10440.

[Modules complete in this genome]
- UDP-Glc biosynthesis, Glc => UDP-Glc (M00549)
- UDP-GlcNAc biosynthesis, prokaryotes, Fru-6P => UDP-GlcNAc (M00909)
- UDP-MurNAc biosynthesis, Fru-6P => UDP-MurNAc (M00995)
- GDP-Man biosynthesis, Fru-6P => GDP-Man (M01000)
